LF_bin_17_pep (JianfengLiu1/Biohydrogen_GEMs_iMeta): Metabolite Repair
Organism: an organism or community that the file does not name
6 reactions and 1 gene.
The model file names no subsystems; reactions are grouped by the subsystem or pathway that their identifiers have in BiGG, VMH, KEGG or MetaCyc, so a group may be only a fragment of its pathway.

1. NADH hydratase (NADHHR)
   H2O + NADH => (R)-NADHX  (cytosol)
   Genes: none (spontaneous)

2. NADHX epimerase (NADHXE)
   Adenosine 5'-(3-{5-[(2S)-5-carbamoyl-2-hydroxy-3,4-dihydropyridin-1-yl]-5-deoxy-?-D-ribofuranosyl} dihydrogen diphosphate) <=> (R)-NADHX  (cytosol)
   Genes: LF_bin_17_GM001037

3. NADHX dehydratase (NADHXD)
   ADP + Adenosine 5'-(3-{5-[(2S)-5-carbamoyl-2-hydroxy-3,4-dihydropyridin-1-yl]-5-deoxy-?-D-ribofuranosyl} dihydrogen diphosphate) => AMP + H+ + NADH + Phosphate  (cytosol)
   Genes: LF_bin_17_GM001037

4. NADPH hydratase (NADPHHR)
   H2O + NADPH => (R)-NADPHX  (cytosol)
   Genes: none (spontaneous)

5. NADPHX epimerase (NADPHXE)
   (R)-NADPHX <=> (S)-NADPHX  (cytosol)
   Genes: LF_bin_17_GM001037

6. NADPHX dehydratase (NADPHXD)
   ADP + (S)-NADPHX => AMP + H+ + NADPH + Phosphate  (cytosol)
   Genes: LF_bin_17_GM001037